# Cardiolipin Biosynthesis CL(14:0/14:1(9Z)/16:0/24:1(11Z)) (PW008549)

Organism: Saccharomyces cerevisiae S288C
Source: YMDB

## Proteins
Probable 1-acyl-sn-glycerol-3-phosphate acyltransferase (SLC1, YDL052C, P33333); Glycerol-3-phosphate O-acyltransferase 1 (GPT1, YBL011W, P32784); Glycerol-3-phosphate O-acyltransferase 2 (GPT2, YKR067W, P36148); Lysophospholipid acyltransferase (ALE1, YOR175C, Q08548); CDP-diacylglycerol--glycerol-3-phosphate 3-phosphatidyltransferase (PGS1, YCL004W, P25578); Phosphatidate cytidylyltransferase (CDS1, YBR029C, P38221); Cardiolipin synthase (CRD1, YDL142C, Q07560); Lipase 5 (TGL5, YOR081C, Q12043); Lipase 4 (TGL4, YKR089C, P36165); Phosphatidylglycerophosphatase GEP4, mitochondrial (GEP4, YHR100C, P38812); Taz1p (N1NWI7); Cld1p (N1P9W4); Mitochondrial distribution and morphology protein 35 (MDM35, YKL053C-A, O60200); Mitochondrial distribution and morphology protein 10 (MDM10, YAL010C, P18409); Maintenance of mitochondrial morphology protein 1 (MMM1, YLL006W, P41800); Mitochondrial distribution and morphology protein 34 (MDM34, YGL219C, P53083); Phosphatidate cytidylyltransferase, mitochondrial (TAM41, YGR046W, P53230); Protein UPS1, mitochondrial (UPS1, YLR193C, Q05776); Lysophosphatidic acid:oleoyl-CoA acyltransferase 1 (LOA1, YPR139C, Q06508); Mitochondrial distribution and morphology protein 12 (MDM12, YOL009C, Q92328)

## Metabolites
Coenzyme A; Glycerol 3-phosphate; Pyrophosphate; LPA(16:0/0:0); Cytidine triphosphate; Palmityl-CoA; Dihydroxyacetone phosphate; Cytidine monophosphate; NADPH; NADP; hexadec-2-enoyl-CoA; palmitoyl-CoA; hydron; water; phosphate; PA(16:0/16:1(9Z)); CL(14:0/14:1(9Z)/16:0/24:1(11Z)); 1-MLCL(0:0/14:0/14:1(9Z)/16:0); 2-MLCL(14:0/14:1(9Z)/16:0/0:0); CDP-DG(14:0/14:1(9Z)); CDP-DG(16:0/24:1(11Z)); PA(14:0/14:1(9Z)); PGP(16:0/16:0); PG(16:0/16:0); Glycerone phosphate

## Reactions of these enzymes among the pathway's metabolites
1. PA(14:0/14:1(9Z)) + Hydrogen Ion + Cytidine triphosphate => Pyrophosphate + CDP-DG(14:0/14:1(9Z)); enzyme: Phosphatidate cytidylyltransferase (CDS1), Phosphatidate cytidylyltransferase, mitochondrial (TAM41)
2. CDP-DG(14:0/14:1(9Z)) + Glycerol 3-phosphate => PGP(16:0/16:0) + Hydrogen Ion + Cytidine monophosphate; enzyme: CDP-diacylglycerol--glycerol-3-phosphate 3-phosphatidyltransferase (PGS1)
3. PGP(16:0/16:0) + water => phosphate + PG(16:0/16:0); enzyme: Phosphatidylglycerophosphatase GEP4, mitochondrial (GEP4)
4. PG(16:0/16:0) + CDP-DG(16:0/24:1(11Z)) => Cytidine monophosphate + Hydrogen Ion + CL(14:0/14:1(9Z)/16:0/24:1(11Z)); enzyme: Cardiolipin synthase (CRD1)
5. CL(14:0/14:1(9Z)/16:0/24:1(11Z)) => 1-MLCL(0:0/14:0/14:1(9Z)/16:0); enzyme: Cld1p (N1P9W4)
6. 2-MLCL(14:0/14:1(9Z)/16:0/0:0) => CL(14:0/14:1(9Z)/16:0/24:1(11Z)); enzyme: Taz1p (N1NWI7)